Published model iRC1080: Glutamate metabolism;Glutathione metabolism
Organism: an organism that the file does not name
1 reaction and 1 gene.
The model file names no subsystems; reactions are grouped by the subsystem or pathway that their identifiers have in BiGG, VMH, KEGG or MetaCyc, so a group may be only a fragment of its pathway.

reaction | equation | compartment | EC | gene rule | PMID
glutamate---cysteine ligase | ATP + L-Cysteine + L-Glutamate -> ADP + gamma-L-Glutamyl-L-cysteine + H+ + Phosphate | chloroplast | 6.3.2.2 | CRv4_Au5.s2.g8347.t1 [CRv4_Au5_DOT_s2_DOT_g8347_DOT_t1] | -